AGORA 1.03 Anaerostipes caccae DSM 14662: Glycine, serine, alanine, and threonine metabolism
Organism: Anaerostipes caccae DSM 14662
15 reactions and 24 genes.

1. aspartate kinase, irreversible (ASPKi)
   L-aspartate(1-) + ATP => 4-Phospho-L-aspartate + ADP  (cytosol)
   Genes: 411490.6.peg.1361 or 411490.6.peg.3011

2. aspartate-semialdehyde dehydrogenase (ASAD), EC 1.2.1.11
   L-Aspartate 4-semialdehyde + NADP+ + phosphate <=> 4-Phospho-L-aspartate + H+ + NADPH  (cytosol)
   Genes: 411490.6.peg.1249

3. homoserine dehydrogenase (NADH) (HSDx)
   L-homoserine + NAD+ <=> L-Aspartate 4-semialdehyde + H+ + NADH  (cytosol)
   Genes: 411490.6.peg.1112 or 411490.6.peg.2810 or 411490.6.peg.2816 or 411490.6.peg.3009

4. homoserine dehydrogenase (NADPH) (HSDy), EC 1.1.1.3
   L-homoserine + NADP+ <=> L-Aspartate 4-semialdehyde + H+ + NADPH  (cytosol)
   Genes: 411490.6.peg.1112 or 411490.6.peg.2810 or 411490.6.peg.2816 or 411490.6.peg.3009

5. homoserine kinase (HSK), EC 2.7.1.39
   ATP + L-homoserine => ADP + H+ + O-phosphonato-L-homoserine(2-)  (cytosol)
   Genes: 411490.6.peg.2656 or 411490.6.peg.3010

6. Threonine Synthase (THRS), EC 4.2.3.1
   H2O + O-phosphonato-L-homoserine(2-) => phosphate + L-threonine  (cytosol)
   Genes: 411490.6.peg.963

7. L-threonine dehydrogenase (THRD), EC 1.1.1.103
   NAD+ + L-threonine => L-2-amino-3-oxobutanoic acid + H+ + NADH  (cytosol)
   Genes: 411490.6.peg.99

8. L-2-amino-3-oxobutanoate decarboxylation (spontaneous) (AOBUTDs), EC 1.1.1.381
   L-2-amino-3-oxobutanoic acid + H+ => ammonioacetone + CO2  (cytosol)

9. aminopropanol dehydrogenase (APPLDH)
   ammonioacetone + H+ + NADH => 1-Aminopropan-2-ol + NAD+  (cytosol)

10. L-Threonine Deaminase (THRD_L), EC 4.3.1.19
   L-threonine => 2-Oxobutanoate + Ammonium  (cytosol)
   Genes: 411490.6.peg.420

11. 3-Phospho-D-glycerateNAD+ 2-oxidoreductase (PGCDr)
   3-Phospho-D-glycerate + NAD+ <=> 3-phosphonatooxypyruvate(3-) + H+ + NADH  (cytosol)
   Genes: 411490.6.peg.1248 or 411490.6.peg.2142 or 411490.6.peg.2185 or 411490.6.peg.2413 or 411490.6.peg.265 or 411490.6.peg.3327 or 411490.6.peg.3489 or 411490.6.peg.586 or 411490.6.peg.646

12. Phosphoserine Transaminase (PSERT), EC 2.6.1.52
   3-phosphonatooxypyruvate(3-) + L-glutamate(1-) => 2-Oxoglutarate + O-Phospho-L-serine  (cytosol)
   Genes: 411490.6.peg.1247

13. Phosphoserine Phosphatase (L-Serine) (PSP_L), EC 3.1.3.3
   H2O + O-Phospho-L-serine => phosphate + L-serine  (cytosol)

14. Glycine Hydroxymethyltransferase, Reversible (GHMT2r), EC 2.1.2.1
   L-serine + 5,6,7,8-Tetrahydrofolate <=> Glycine + H2O + 5,10-Methylenetetrahydrofolate  (cytosol)
   Genes: 411490.6.peg.1362

15. sarcosine oxidase (SARCOX), EC 1.5.3.1
   H2O + O2 + Sarcosine => formaldehyde + Glycine + Hydrogen peroxide  (cytosol)
   Genes: 411490.6.peg.2377